# Cardiolipin Biosynthesis CL(a-15:0/18:2(9Z,11Z)/21:0/i-22:0) (SMP0242004)

Organism: Homo sapiens
Category: Metabolite Pathway / Metabolic

## Summary
Cardiolipin (CL) is an important component of the inner mitochondrial membrane where it constitutes about 20% of the total lipid composition. It is essential for the optimal function of numerous enzymes that are involved in mitochondrial energy metabolism (Wikipedia). Cardiolipin biosynthesis occurs mainly in the mitochondria, but there also exists an alternative synthesis route for CDP-diacylglycerol that takes place in the endoplasmic reticulum. This second route may supplement this pathway. All membrane-localized enzymes are coloured dark green in the image. First, dihydroxyacetone phosphate (or glycerone phosphate) from glycolysis is used by the cytosolic enzyme glycerol-3-phosphate dehydrogenase [NAD(+)] to synthesize sn-glycerol 3-phosphate. Second, the mitochondrial outer membrane enzyme glycerol-3-phosphate acyltransferase esterifies an acyl-group to the sn-1 position of sn-glycerol 3-phosphate to form 1-acyl-sn-glycerol 3-phosphate (lysophosphatidic acid or LPA). Third, the enzyme 1-acyl-sn-glycerol-3-phosphate acyltransferase converts LPA into phosphatidic acid (PA or 1,2-diacyl-sn-glycerol 3-phosphate) by esterifying an acyl-group to the sn-2 position of the glycerol backbone. PA is then transferred to the inner mitochondrial membrane to continue cardiolipin synthesis. Fourth, magnesium-dependent phosphatidate cytidylyltransferase catalyzes the conversion of PA into CDP-diacylglycerol. Fifth, CDP-diacylglycerol--glycerol-3-phosphate 3-phosphatidyltransferase synthesizes phosphatidylglycerophosphate (PGP). Sixth, phosphatidylglycerophosphatase and protein-tyrosine phosphatase dephosphorylates PGP to form phosphatidylglycerol (PG). Last, cardiolipin synthase catalyzes the synthesis of cardiolipin by transferring a phosphatidyl group from a second CDP-diacylglycerol to PG. It requires a divalent metal cation cofactor.

## Reactions among these elements
1. Dihydroxyacetone phosphate + NADH => Glycerol 3-phosphate + NAD; catalysed by Glycerol-3-phosphate dehydrogenase [NAD(+)], cytoplasmic (GPD1)

## Proteins
Glycerol-3-phosphate dehydrogenase [NAD(+)], cytoplasmic (GPD1, P21695); 1-Acyl-sn-glycerol-3-phosphate acyltransferase epsilon (AGPAT5, Q9NUQ2); Phosphatidate cytidylyltransferase 2 (CDS2, O95674); CDP-diacylglycerol--glycerol-3-phosphate 3-phosphatidyltransferase, mitochondrial (PGS1, Q32NB8); Phosphatidylglycerophosphatase and protein-tyrosine phosphatase 1 (PTPMT1, Q8WUK0); Cardiolipin synthase (CRLS1, Q9UJA2); Glycerol-3-phosphate acyltransferase

## Genes in the diagram
GPAM

## Metabolites
(9Z,11Z)-Octadecadienoyl-CoA; Anteisopentadecanoyl-CoA; CDP-DG(a-15:0/18:2(9Z,11Z)); Coenzyme A; Cytidine monophosphate; Cytidine triphosphate; Dihydroxyacetone phosphate; Glycerol 3-phosphate; Hydrogen Ion; NAD; NADH; PG(16:0/16:0); Phosphate; Pyrophosphate; Water

## References
PMID 16678169, PMID 21173190, PMID 22409430, PMID 18238778, PMID 16460752, PMID 24549054, PMID 7772607, PMID 14702039, PMID 17974005